Glycolysis/gluconeogenesis in Kocuria rhizophila DC2201
Subsystem of AGORA 1.03 Kocuria rhizophila DC2201, a genome-scale metabolic model of Kocuria rhizophila DC2201. It holds 28 reactions and 39 genes.

- ethanol + NAD+ <-> acetaldehyde + H+ + NADH in the cytosol. alcohol dehydrogenase (ethanol) (EC 1.1.1.1, 1.1.1.71), encoded by (g.1142.peg.1346 or g.1142.peg.2222 or g.1142.peg.423 or g.1142.peg.1535 or g.1142.peg.768) or (g.1142.peg.1535 or g.1142.peg.768 or g.1142.peg.1346 or g.1142.peg.2222 or g.1142.peg.423).
- acetaldehyde + H2O + NAD+ -> acetate + 2 H+ + NADH in the cytosol. Aldehyde Dehydrogenase (Acetaldehyde, NAD) (EC 1.2.1.3, 1.2.1.5), encoded by g.1142.peg.279 or g.1142.peg.1386.
- acetate + ATP + CoA -> Acetyl-CoA + AMP + Diphosphate in the cytosol. Acetyl Coenzyme A Synthetase (EC 6.2.1.1), encoded by g.1142.peg.1607 or g.1142.peg.103 or g.1142.peg.327.
- D-Glycerate 2-phosphate <-> H2O + Phosphoenolpyruvate in the cytosol. Enolase (EC 4.2.1.11), encoded by 378753.3.peg.1767.
- ADP + H+ + Phosphoenolpyruvate -> ATP + pyruvate in the cytosol. Pyruvate Kinase (EC 2.7.1.40), encoded by g.1142.peg.547.
- (S)-lactate + NAD+ <-> H+ + NADH + pyruvate in the cytosol. L-Lactate Dehydrogenase (EC 1.1.1.27), encoded by (g.1142.peg.1899 or g.1142.peg.947) or (g.1142.peg.947 or g.1142.peg.1899).
- ATP + D-Fructose 1-phosphate -> ADP + D-Fructose 1,6-bisphosphate + H+ in the cytosol. fructose-1-phosphate kinase (EC 2.7.1.56), encoded by 378753.3.peg.1837.
- D-Fructose 1,6-bisphosphate <-> Dihydroxyacetone phosphate + Glyceraldehyde 3-phosphate in the cytosol. Fructose-Bisphosphate Aldolase (EC 4.1.2.13), encoded by 378753.3.peg.187.
- Dihydroxyacetone phosphate <-> Glyceraldehyde 3-phosphate in the cytosol. Triose-Phosphate Isomerase (EC 5.3.1.1), encoded by 378753.3.peg.1183.
- Glyceraldehyde 3-phosphate + NAD+ + phosphate <-> 3-Phospho-D-glyceroyl phosphate + H+ + NADH in the cytosol. Glyceraldehyde-3-Phosphate Dehydrogenase (EC 1.2.1.12, 1.2.1.59), encoded by 378753.3.peg.1181.
- 3-Phospho-D-glyceroyl phosphate + H2O -> 3-Phospho-D-glycerate + H+ + phosphate in the cytosol. Acylphosphatase (EC 3.6.1.7), encoded by g.1142.peg.1131.
- 3-Phospho-D-glycerate + ATP <-> 3-Phospho-D-glyceroyl phosphate + ADP in the cytosol. Phosphoglycerate Kinase (EC 2.7.2.3), encoded by 378753.3.peg.1182.
- 3-Phospho-D-glyceroyl phosphate <-> 2,3-bisphosphonato-D-glycerate(5-) + H+ in the cytosol. Diphosphoglyceromutase (EC 5.4.2.4), encoded by g.1142.peg.74 or g.1142.peg.1263.
- Glyceraldehyde 3-phosphate + NADP+ + phosphate <-> 3-Phospho-D-glyceroyl phosphate + H+ + NADPH in the cytosol. D-Glyceraldehyde-3-phosphate:NADP+ oxidoreductase(phosphorylating), encoded by 378753.3.peg.1965.
- D-Glycerate 2-phosphate <-> 3-Phospho-D-glycerate in the cytosol. Phosphoglycerate Mutase (EC 5.4.2.1, 5.4.2.11, 5.4.2.12), encoded by 378753.3.peg.1867.
- D-Fructose 1,6-bisphosphate + H2O -> D-Fructose 6-phosphate + phosphate in the cytosol. Fructose-Bisphosphatase (EC 3.1.3.11), encoded by 378753.3.peg.1738.
- beta-D-glucose 6-phosphate <-> D-Fructose 6-phosphate in the cytosol. beta-D-Glucose 6-phosphate ketol-isomerase (EC 5.3.1.9), encoded by g.1142.peg.224.
- ATP + D-Fructose 6-phosphate -> ADP + D-Fructose 1,6-bisphosphate + H+ in the cytosol. Phosphofructokinase (EC 2.7.1.11), encoded by 378753.3.peg.563.
- D-Glucose 6-phosphate <-> D-Fructose 6-phosphate in the cytosol. Glucose-6-Phosphate Isomerase (EC 5.3.1.9), encoded by 378753.3.peg.1188.
- ATP + D-Glucose 1-phosphate + H+ -> ADP alpha-D-glucoside(2-) + Diphosphate in the cytosol. glucose-1-phosphate adenylyltransferase (EC 2.7.7.27), encoded by (g.1142.peg.2174 or g.1142.peg.674) and unknown gene.
- D-glucose + triphosphate(5-) -> D-Glucose 6-phosphate + H+ + Diphosphate in the cytosol. Polyphosphate glucokinase (EC 2.7.1.63), encoded by 378753.3.peg.1051.
- D-Glucose 6-phosphate <-> beta-D-glucose 6-phosphate in the cytosol. alpha-D-Glucose 6-phosphate ketol-isomerase (EC 5.1.3.15, 5.3.1.9), encoded by g.1142.peg.224.
- beta D-Glucose 1-phosphate <-> beta-D-glucose 6-phosphate in the cytosol. phosphoglucomutase, encoded by g.1142.peg.1452 or g.1142.peg.1452.
- D-Glucose 1-phosphate <-> D-Glucose 6-phosphate in the cytosol. Phosphoglucomutase (EC 5.4.2.2, 5.4.2.5, 5.4.2.8), encoded by g.1142.peg.1439 or g.1142.peg.1452.
- ATP + D-glucose -> ADP + D-Glucose 6-phosphate + H+ in the cytosol. Hexokinase (D-Glucose:ATP) (EC 2.7.1.1, 2.7.1.2), no gene assigned.
- dihydrolipoamide + NAD+ -> H+ + lipoamide + NADH in the cytosol. pyruvate dehydrogenase (dihydrolipoamide dehydrogenase), encoded by g.1142.peg.593 or g.1142.peg.491.
- GTP + Oxaloacetate -> CO2 + GDP + Phosphoenolpyruvate in the cytosol. Phosphoenolpyruvate Carboxykinase (GTP), encoded by 378753.3.peg.313.
- ATP + D-Tagatose 6-phosphate -> ADP + H+ + D-Tagatose 1,6-biphosphate in the cytosol. Phosphofructokinase (EC 2.7.1.11, 2.7.1.144, 2.7.1.56), encoded by (g.1142.peg.733 and unknown gene) or g.1142.peg.1418 or g.1142.peg.323.

Genes: g.1142.peg.1607, g.1142.peg.103, g.1142.peg.327, g.1142.peg.1131, g.1142.peg.1346, g.1142.peg.2222, g.1142.peg.423, g.1142.peg.1535, g.1142.peg.768, g.1142.peg.279, g.1142.peg.1386, g.1142.peg.74, g.1142.peg.1263, 378753.3.peg.1767, 378753.3.peg.187, 378753.3.peg.1738, 378753.3.peg.1837, g.1142.peg.224, 378753.3.peg.1181, 378753.3.peg.1965, g.1142.peg.2174, g.1142.peg.674, 378753.3.peg.1051, g.1142.peg.1899, g.1142.peg.947, g.1142.peg.593, g.1142.peg.491, 378753.3.peg.313, 378753.3.peg.563, g.1142.peg.733, g.1142.peg.1418, g.1142.peg.323, 378753.3.peg.1188, 378753.3.peg.1182, 378753.3.peg.1867, g.1142.peg.1439, g.1142.peg.1452, g.1142.peg.547, 378753.3.peg.1183